Cholesterol metabolism in Lactobacillus salivarius salivarius UCC118
Subsystem of AGORA 1.03 Lactobacillus salivarius salivarius UCC118, a genome-scale metabolic model of Lactobacillus salivarius salivarius UCC118. It holds 4 reactions and 2 genes.

1. Dimethylallyltranstransferase (DMATT), EC 2.5.1.1
   Dimethylallyl diphosphate + Isopentenyl diphosphate -> Geranyl diphosphate + Diphosphate  (cytosol)
   Genes: 362948.14.peg.614

2. Geranyltranstransferase (GRTT), EC 2.5.1.10
   Geranyl diphosphate + Isopentenyl diphosphate -> Farnesyl diphosphate + Diphosphate  (cytosol)
   Genes: 362948.14.peg.614

3. Farnesyltranstransferase (FRTT), EC 2.5.1.29
   Farnesyl diphosphate + Isopentenyl diphosphate -> 2-trans,6-trans,10-trans-geranylgeranyl diphosphate(3-) + Diphosphate  (cytosol)
   Genes: 362948.14.peg.1101

4. (R)-Mevalonate:NADP+ Oxidoreductase (Coa Acylating) (r0488)
   CoA + (R)-mevalonate + 2 NADP+ <-> 2 H+ + Hydroxymethylglutaryl-CoA + 2 NADPH  (cytosol)